One subsystem of Path2Models BMID000000142831, a genome-scale metabolic model of Providencia stuartii (strain MRSN 2154): 72 reactions and 54 genes.
The model assigns no subsystems; reactions are grouped by the KEGG pathway of their KEGG reaction, so a group may be only a fragment of its pathway. Arrows are two-way because the pipeline did not curate directions.

reaction | equation | compartment | EC | gene rule | PMID
ATP:UMP phosphotransferase | UDP + ADP <-> ATP + UMP(2-) | intracellular | 2.7.4.14, 2.7.4.22, 2.7.4.25, 2.7.4.4 | S70_15025 or S70_17120 | -
UMP:diphosphate phospho-alpha-D-ribosyltransferase | uracil + 5-phosphoribosyl diphosphate <-> diphosphate(3-) + UMP(2-) | intracellular | 2.4.2.9 | S70_01215 | -
Orotidine-5'-phosphate:diphosphate phospho-alpha-D-ribosyl-transferase | orotate + 5-phosphoribosyl diphosphate <-> diphosphate(3-) + orotidine 5'-phosphate(3-) | intracellular | 2.4.2.10 | S70_10730 | -
orotidine-5'-phosphate carboxy-lyase (UMP-forming) | H(+) + orotidine 5'-phosphate(3-) <-> CO(2) + UMP(2-) | intracellular | 4.1.1.23 | S70_00415 | -
ATP:uridine 5'-phosphotransferase | H(+) + ADP + UMP(2-) <-> uridine + ATP | intracellular | 2.7.1.48 | S70_16250 | -
UTP:uridine 5'-phosphotransferase | 2 H(+) + UDP + UMP(2-) <-> UTP (3-) + uridine | intracellular | 2.7.1.48 | S70_16250 | -
GTP:uridine 5'-phosphotransferase | H(+) + uridine + GTP <-> H(+) + GDP(2-) + UMP(2-) | intracellular | 2.7.1.48 | S70_16250 | -
GTP:cytidine 5'-phosphotransferase | H(+) + cytidine + GTP <-> H(+) + GDP(2-) + CMP | intracellular | 2.7.1.-, 2.7.1.48 | S70_16250 | -
ITP:uridine 5'-phosphotransferase | 2 H(+) + UMP(2-) + IDP <-> uridine + ITP(3-) | intracellular | 2.7.1.48 | S70_16250 | -
ITP:cytidine 5'-phosphotransferase | 2 H(+) + CMP + IDP <-> cytidine + ITP(3-) | intracellular | 2.7.1.48 | S70_16250 | -
ATP:cytidine 5'-phosphotransferase | H(+) + CMP + ADP <-> ATP + cytidine | intracellular | 2.7.1.-, 2.7.1.48, 2.7.1.76 | S70_16250 | -
UTP:cytidine 5'-phosphotransferase | 2 H(+) + UDP + CMP <-> UTP (3-) + cytidine | intracellular | 2.7.1.48 | S70_16250 | -
dATP:cytidine 5'-phosphotransferase | H(+) + CMP + dADP <-> dATP + cytidine | intracellular | 2.7.1.48 | S70_16250 | -
dGTP:cytidine 5'-phosphotransferase | 2 H(+) + CMP + dGDP <-> cytidine + dGTP(3-) | intracellular | 2.7.1.48 | S70_16250 | -
dTTP:cytidine 5'-phosphotransferase | 2 H(+) + dTDP + CMP <-> cytidine + dTTP(3-) | intracellular | 2.7.1.48 | S70_16250 | -
dCTP:cytidine 5'-phosphotransferase | 2 H(+) + CMP + dCDP <-> cytidine + dCTP(3-) | intracellular | 2.7.1.48 | S70_16250 | -
dUTP:cytidine 5'-phosphotransferase | 2 H(+) + CMP + dUDP <-> cytidine + dUTP(3-) | intracellular | 2.7.1.48 | S70_16250 | -
Cytidine-5'-monophosphate phosphohydrolase | H2O + CMP <-> cytidine + phosphate | intracellular | 3.1.3.1, 3.1.3.2, 3.1.3.5 | S70_02420 or S70_04885 or S70_05615 | -
Cytidine aminohydrolase | H(+) + H2O + cytidine <-> NH4(+) + uridine | intracellular | 3.5.4.5 | S70_16180 | -
CTP aminohydrolase | H(+) + H2O + CTP(3-) <-> UTP (3-) + NH4(+) | intracellular | 3.5.4.13 | S70_16255 | -
UTP:ammonia ligase (ADP-forming) | 2 H(+) + CTP(3-) + ADP + phosphate <-> UTP (3-) + NH4(+) + ATP | intracellular | 6.3.4.2 | S70_05015 | -
dCTP aminohydrolase | H(+) + H2O + dCTP(3-) <-> NH4(+) + dUTP(3-) | intracellular | 3.5.4.13, 3.5.4.14 | S70_16255 | -
dUTP:uridine 5'-phosphotransferase | 2 H(+) + dUDP + UMP(2-) <-> uridine + dUTP(3-) | intracellular | 2.7.1.48 | S70_16250 | -
2'-Deoxyuridine 5'-triphosphate:oxydized-thioredoxin 2'-oxidoreductase | thioredoxin disulfide + H2O + dUTP(3-) <-> UTP (3-) + thioredoxin | intracellular | 1.17.4.2 | S70_12290 | -
2'-Deoxyuridine 5'-diphosphate:oxidized-thioredoxin 2'-oxidoreductase | thioredoxin + UDP <-> thioredoxin disulfide + H2O + dUDP | intracellular | 1.17.4.1 | S70_02265 or S70_02270 or S70_15290 or S70_15295 | -
ATP:dUDP phosphotransferase | H(+) + ATP + dUDP <-> dUTP(3-) + ADP | intracellular | 2.7.4.6 | S70_02955 | -
dUTP nucleotidohydrolase | H2O + dUTP(3-) <-> H(+) + diphosphate(3-) + dUMP | intracellular | 3.6.1.19, 3.6.1.23 | S70_10740 or S70_06070 | -
ATP:dUMP phosphotransferase | dUDP + ADP <-> dUMP + ATP | intracellular | 2.7.4.14, 2.7.4.22, 2.7.4.25, 2.7.4.4, 2.7.4.9, 2.7.4.- | S70_01635 | -
ATP:deoxyuridine 5'-phosphotransferase | H(+) + dUMP + ADP <-> ATP + 2'-deoxyuridine | intracellular | 2.7.1.21, 2.7.1.76 | S70_00655 | -
Deoxycytidine aminohydrolase | H(+) + H2O + 2'-deoxycytidine <-> NH4(+) + 2'-deoxyuridine | intracellular | 3.5.4.14, 3.5.4.5 | S70_16180 | -
deoxyuridine:orthophosphate 2-deoxy-D-ribosyltransferase | 2'-deoxyuridine + phosphate <-> uracil + 2-deoxy-alpha-D-ribose 1-phosphate(2-) | intracellular | 2.4.2.1, 2.4.2.2, 2.4.2.23, 2.4.2.4 | S70_07410 or S70_10690 or S70_07420 | -
thymidine:phosphate deoxy-alpha-D-ribosyltransferase | thymidine + phosphate <-> thymine + 2-deoxy-alpha-D-ribose 1-phosphate(2-) | intracellular | 2.4.2.2, 2.4.2.4 | S70_07420 | -
Uridine:phosphate alpha-D-ribosyltransferase | uridine + phosphate <-> uracil + alpha-D-ribose 1-phosphate(2-) | intracellular | 2.4.2.2, 2.4.2.3 | S70_07770 | -
5,10-Methylenetetrahydrofolate:dUMP C-methyltransferase | (6R)-5,10-methylenetetrahydrofolate + dUMP <-> dTMP + dihydrofolate(2-) | intracellular | 2.1.1.45 | S70_14860 | -
ATP:dTMP phosphotransferase | dTDP + ADP <-> dTMP + ATP | intracellular | 2.7.4.12, 2.7.4.9 | S70_01635 | -
Thymidylate 5'-phosphohydrolase | H2O + dTMP <-> thymidine + phosphate | intracellular | 3.1.3.35, 3.1.3.5 | S70_02420 or S70_04885 or S70_05615 | -
ATP:thymidine 5'-phosphotransferase | H(+) + dTMP + ADP <-> ATP + thymidine | intracellular | 2.7.1.21 | S70_00655 | -
UTP:RNA uridylyltransferase | diphosphate(3-) + A 3'-phosphopolynucleotide <-> UTP (3-) + A 3'-phosphopolynucleotide | intracellular | 2.7.7.48, 2.7.7.52, 2.7.7.6 | S70_08600 or S70_08605 or S70_09025 or S70_11475 | -
polyribonucleotide:phosphate uridylyltransferase | UDP + A 3'-phosphopolynucleotide <-> A 3'-phosphopolynucleotide + phosphate | intracellular | 2.7.7.8 | S70_12190 | -
CTP:RNA cytidylyltransferase (DNA-directed) | A 3'-phosphopolynucleotide + CTP(3-) <-> diphosphate(3-) + A 3'-phosphopolynucleotide | intracellular | 2.7.7.48, 2.7.7.6 | S70_08600 or S70_08605 or S70_09025 or S70_11475 | -
polyribonucleotide:phosphate cytidylyltransferase | CDP + A 3'-phosphopolynucleotide <-> A 3'-phosphopolynucleotide + phosphate | intracellular | 2.7.7.8 | S70_12190 | -
Deoxycytidine triphosphate:DNA deoxynucleotidyltransferase (DNA-directed) | diphosphate(3-) + DNA <-> dCTP(3-) + DNA | intracellular | 2.7.7.7 | S70_00875 or S70_01630 or S70_04155 or S70_04945 or S70_06670 or S70_07495 or S70_08865 or S70_10500 or S70_12455 or S70_15095 or S70_15375 | -
dCTP:uridine 5'-phosphotransferase | 2 H(+) + dCDP + UMP(2-) <-> uridine + dCTP(3-) | intracellular | 2.7.1.48 | S70_16250 | -
2'-Deoxyuridine 5'-triphosphate:oxydized-thioredoxin 2'-oxidoreductase | thioredoxin + CTP(3-) <-> thioredoxin disulfide + H2O + dCTP(3-) | intracellular | 1.17.4.2 | S70_12290 | -
ATP:dCDP phosphotransferase | H(+) + ATP + dCDP <-> dCTP(3-) + ADP | intracellular | 2.7.4.6 | S70_02955 | -
NADPH:oxidized-thioredoxin oxidoreductase | H(+) + thioredoxin disulfide + NADPH <-> thioredoxin + NADP(+) | intracellular | 1.6.4.5, 1.8.1.9 | S70_16540 | -
3-hydroxypropionate:NADP+ oxidoreductase | H(+) + 3-oxopropanoate + NADPH <-> NADP(+) + 3-hydroxypropanoate | intracellular | 1.1.1.-, 1.1.1.298 | S70_00285 | -
2'-Deoxycytidine diphosphate:oxidized-thioredoxin 2'-oxidoreductase | thioredoxin + CDP <-> thioredoxin disulfide + H2O + dCDP | intracellular | 1.17.4.1 | S70_02265 or S70_02270 or S70_15290 or S70_15295 | -
ATP:dCMP phosphotransferase | dCDP + ADP <-> dCMP(2-) + ATP | intracellular | 2.7.4.14, 2.7.4.25, 2.7.4.- | S70_17120 | -
2'-Deoxycytidine 5'-monophosphate phosphohydrolase | H2O + dCMP(2-) <-> 2'-deoxycytidine + phosphate | intracellular | 3.1.3.-, 3.1.3.5 | S70_02420 or S70_04885 or S70_05615 | -
dCDP nucleotidohydrolase | H2O + dCDP <-> H(+) + dCMP(2-) + phosphate | intracellular | 3.6.1.12, 3.6.1.15, 3.6.1.19, 3.6.1.6, 3.6.1.9 | S70_17120 | -
dATP:uridine 5'-phosphotransferase | H(+) + dADP + UMP(2-) <-> dATP + uridine | intracellular | 2.7.1.48 | S70_16250 | -
dGTP:uridine 5'-phosphotransferase | 2 H(+) + dGDP + UMP(2-) <-> uridine + dGTP(3-) | intracellular | 2.7.1.48 | S70_16250 | -
dTTP:uridine 5'-phosphotransferase | 2 H(+) + dTDP + UMP(2-) <-> uridine + dTTP(3-) | intracellular | 2.7.1.48 | S70_16250 | -
deoxythymidine triphosphate:DNA deoxynucleotidyltransferase (DNA-directed) | diphosphate(3-) + DNA <-> dTTP(3-) + DNA | intracellular | 2.7.7.7 | S70_00875 or S70_01630 or S70_04155 or S70_04945 or S70_06670 or S70_07495 or S70_08865 or S70_10500 or S70_12455 or S70_15095 or S70_15375 | -
ATP:dTDP phosphotransferase | H(+) + dTDP + ATP <-> dTTP(3-) + ADP | intracellular | 2.7.4.6 | S70_02955 | -
Uridine 5'-monophosphate phosphohydrolase | H2O + UMP(2-) <-> uridine + phosphate | intracellular | 3.1.3.1, 3.1.3.2, 3.1.3.25, 3.1.3.31, 3.1.3.5, 3.1.4.16 | S70_02420 or S70_04885 or S70_05615 | -
Uridine triphosphate pyrophosphohydrolase | H(+) + diphosphate(3-) + UMP(2-) <-> UTP (3-) + H2O | intracellular | 3.1.3.31, 3.1.4.1, 3.6.1.19, 3.6.1.23, 3.6.1.8, 3.6.1.9 | S70_05025 or S70_06070 | -
ATP:UDP phosphotransferase | H(+) + UDP + ATP <-> UTP (3-) + ADP | intracellular | 2.7.4.6 | S70_02955 | -
UTP:L-glutamine amido-ligase (ADP-forming) | 2 H(+) + CTP(3-) + ADP + L-glutamate + phosphate <-> UTP (3-) + H2O + ATP + L-glutamine zwitterion | intracellular | 6.3.4.2 | S70_05015 | -
hydrogen-carbonate:L-glutamine amido-ligase (ADP-forming, carbamate-phosphorylating) | H2O + 2 ATP + L-glutamine zwitterion + bicarbonate <-> 2 H(+) + carbamoyl phosphate(2-) + 2 ADP + L-glutamate + phosphate | intracellular | 6.3.5.5 | S70_07065 or S70_07070 | -
carbamoyl-phosphate:L-aspartate carbamoyltransferase | H(+) + N-carbamoyl-L-aspartate(2-) + phosphate <-> carbamoyl phosphate(2-) + L-aspartate(1-) | intracellular | 2.1.3.2 | S70_12350 or S70_12355 | -
CTP diphosphohydrolase (diphosphate-forming) | H2O + CTP(3-) <-> H(+) + diphosphate(3-) + CMP | intracellular | 3.6.1.-, 3.6.1.19, 3.6.1.8 | S70_05025 | -
UDP-glucose glucophosphohydrolase | H2O + UDP-D-glucose(2-) <-> 2 H(+) + UMP(2-) + alpha-D-glucose 1-phosphate(2-) | intracellular | 3.6.1.45, 3.6.1.8, 3.6.1.9 | S70_05025 | -
(S)-dihydroorotate:fumarate oxidoreductase | orotate + succinate(2-) <-> (S)-dihydroorotate + fumarate(2-) | intracellular | 1.3.98.1 | S70_17240 | -
(S)-dihydroorotate amidohydrolase | H2O + (S)-dihydroorotate <-> H(+) + N-carbamoyl-L-aspartate(2-) | intracellular | 3.5.2.3 | S70_14240 or S70_17810 | -
(S)-dihydroorotate:quinone oxidoreductase | orotate + a quinol <-> a quinone + (S)-dihydroorotate | intracellular | 1.3.5.2 | S70_17240 | -
(S)-dihydroorotate:NAD+ oxidoreductase | H(+) + NADH(2-) + orotate <-> (S)-dihydroorotate + NAD(+) | intracellular | 1.3.1.14, 1.3.3.2, 1.3.99.11 | S70_17240 | -
ATP:CDP phosphotransferase | H(+) + CDP + ATP <-> CTP(3-) + ADP | intracellular | 2.7.4.3, 2.7.4.6 | S70_02955 | -
ATP:CMP phosphotransferase | CDP + ADP <-> ATP + CMP | intracellular | 2.7.4.14, 2.7.4.25, 2.7.4.3 | S70_17120 | -
2',3'-Cyclic UMP 3'-nucleotidohydrolase | H2O + 2',3'-cyclic UMP <-> H(+) + 3'-UMP | intracellular | 3.1.4.16 | S70_07005 | -
2',3'-Cyclic CMP 3'-nucleotidohydrolase | H2O + 2',3'-cyclic CMP <-> H(+) + 3'-CMP | intracellular | 3.1.4.16 | S70_07005 | -

Genes: S70_02265, S70_02270, S70_15290, S70_15295, S70_15025, S70_17120, S70_07065, S70_07070, S70_12350, S70_12355, S70_14240, S70_17810, S70_17240, S70_10730, S70_12190, S70_08600, S70_08605, S70_09025, S70_11475, S70_02955, S70_16255, S70_05015, S70_01215, S70_16250, S70_02420, S70_04885, S70_05615, S70_07770, S70_16180, S70_16540, S70_12290, S70_00875, S70_01630, S70_04155, S70_04945, S70_06670, S70_07495, S70_08865, S70_10500, S70_12455, S70_15095, S70_15375, S70_10740, S70_06070, S70_01635, S70_00655, S70_07410, S70_10690, S70_07420, S70_14860, S70_00415, S70_05025, S70_07005, S70_00285

Subsystem: Pyrimidine metabolism